# Tyrosine metabolism - Mycobacterium avium subsp. paratuberculosis MAP4
KEGG pathway mao00350
Organism: Mycobacterium avium subsp. paratuberculosis MAP4 (Prokaryotes > Bacteria > Actinomycetota > Mycobacterium)
Derived from the reference map by orthology, which does not show that the pathway is active here.
Only part of this genome's gene assignments is listed here.
Class: Metabolism > Amino acid metabolism

Reactions
- L-Tyrosine <=> 3-(4-Hydroxyphenyl)pyruvate. L-Tyrosine + 2-Oxoglutarate <=> 3-(4-Hydroxyphenyl)pyruvate + L-Glutamate (R00734, EC 2.6.1.9). Catalysed by histidinol-phosphate aminotransferase: MAP4_1842, MAP4_2554, MAP4_3619, MAP4_4336.
- Homogentisate => 4-Maleylacetoacetate. Homogentisate + Oxygen <=> 4-Maleylacetoacetate (R02519, EC 1.13.11.5). Catalysed by homogentisate 1,2-dioxygenase: MAP4_0598.
- 3,4-Dihydroxyphenylacetaldehyde => 3,4-Dihydroxyphenylacetate. 3,4-Dihydroxyphenylacetaldehyde + NAD+ + H2O <=> 3,4-Dihydroxyphenylacetate + NADH + H+ (R03300, EC 1.2.1.39). Catalysed by phenylacetaldehyde dehydrogenase: MAP4_1740.
- 3,4-Dihydroxyphenylacetate => Homovanillate. S-Adenosyl-L-methionine + 3,4-Dihydroxyphenylacetate <=> S-Adenosyl-L-homocysteine + Homovanillate (R03304, EC 2.1.1.6). Catalysed by catechol O-methyltransferase: MAP4_2436.
- Tyramine => 4-Hydroxyphenylacetaldehyde. Tyramine + H2O + Oxygen <=> 4-Hydroxyphenylacetaldehyde + Ammonia + Hydrogen peroxide (R02382, EC 1.4.3.4). Catalysed by monoamine oxidase: MAP4_0560.
- 4-Hydroxyphenylacetaldehyde <=> 4-Hydroxyphenylacetate. 4-Hydroxyphenylacetaldehyde + NAD+ + H2O <=> 4-Hydroxyphenylacetate + NADH + H+ (R02695, EC 1.2.1.39). Catalysed by phenylacetaldehyde dehydrogenase: MAP4_1740.
- 2,4-Dihydroxyhept-2-enedioate => Succinate semialdehyde. Succinate semialdehyde + Pyruvate <=> 2,4-Dihydroxyhept-2-enedioate (R01647, EC 4.1.2.52). Catalysed by 4-hydroxy-2-oxoheptanedioate aldolase: MAP4_0181.
- Succinate semialdehyde => Succinate. Succinate semialdehyde + NAD+ + H2O <=> Succinate + NADH + H+ (R00713, EC 1.2.1.16). Catalysed by succinate-semialdehyde dehydrogenase / glutarate-semialdehyde dehydrogenase: MAP4_0099.
- Succinate semialdehyde => Succinate. Succinate semialdehyde + NADP+ + H2O <=> Succinate + NADPH + H+ (R00714, EC 1.2.1.16, 1.2.1.79). Catalysed by succinate-semialdehyde dehydrogenase / glutarate-semialdehyde dehydrogenase: MAP4_0099.
- Dopamine => 3,4-Dihydroxyphenylacetaldehyde. Dopamine + H2O + Oxygen <=> 3,4-Dihydroxyphenylacetaldehyde + Ammonia + Hydrogen peroxide (R04300, EC 1.4.3.4). Catalysed by monoamine oxidase: MAP4_0560.
- Dopamine => 3-Methoxytyramine. S-Adenosyl-L-methionine + Dopamine <=> S-Adenosyl-L-homocysteine + 3-Methoxytyramine (R04301, EC 2.1.1.6). Catalysed by catechol O-methyltransferase: MAP4_2436.
- 3-Methoxytyramine => 3-Methoxy-4-hydroxyphenylacetaldehyde. 3-Methoxytyramine + H2O + Oxygen <=> 3-Methoxy-4-hydroxyphenylacetaldehyde + Hydrogen peroxide + Ammonia (R04890, EC 1.4.3.4). Catalysed by monoamine oxidase: MAP4_0560.
- L-Noradrenaline => 3,4-Dihydroxymandelaldehyde. L-Noradrenaline + H2O + Oxygen <=> 3,4-Dihydroxymandelaldehyde + Ammonia + Hydrogen peroxide (R02532, EC 1.4.3.4). Catalysed by monoamine oxidase: MAP4_0560.
- 3,4-Dihydroxymandelate <=> 3-Methoxy-4-hydroxymandelate. S-Adenosyl-L-methionine + 3,4-Dihydroxymandelate <=> S-Adenosyl-L-homocysteine + 3-Methoxy-4-hydroxymandelate (R04887, EC 2.1.1.6). Catalysed by catechol O-methyltransferase: MAP4_2436.
- L-Noradrenaline => L-Normetanephrine. S-Adenosyl-L-methionine + L-Noradrenaline <=> S-Adenosyl-L-homocysteine + L-Normetanephrine (R02534, EC 2.1.1.6). Catalysed by catechol O-methyltransferase: MAP4_2436.
- L-Normetanephrine => 3-Methoxy-4-hydroxyphenylglycolaldehyde. L-Normetanephrine + H2O + Oxygen <=> 3-Methoxy-4-hydroxyphenylglycolaldehyde + Ammonia + Hydrogen peroxide (R04893, EC 1.4.3.4). Catalysed by monoamine oxidase: MAP4_0560.
- L-Adrenaline => 3,4-Dihydroxymandelaldehyde. L-Adrenaline + H2O + Oxygen <=> 3,4-Dihydroxymandelaldehyde + Methylamine + Hydrogen peroxide (R02919, EC 1.4.3.4). Catalysed by monoamine oxidase: MAP4_0560.
- L-Adrenaline => L-Metanephrine. S-Adenosyl-L-methionine + L-Adrenaline <=> S-Adenosyl-L-homocysteine + L-Metanephrine (R02920, EC 2.1.1.6). Catalysed by catechol O-methyltransferase: MAP4_2436.
- L-Metanephrine => 3-Methoxy-4-hydroxyphenylglycolaldehyde. L-Metanephrine + H2O + Oxygen <=> 3-Methoxy-4-hydroxyphenylglycolaldehyde + Hydrogen peroxide + Methylamine (R04894, EC 1.4.3.4). Catalysed by monoamine oxidase: MAP4_0560.
- 3,4-Dihydroxyphenylethyleneglycol <=> 3,4-Dihydroxymandelaldehyde. 3,4-Dihydroxyphenylethyleneglycol + NAD+ <=> 3,4-Dihydroxymandelaldehyde + NADH + H+ (R04880, EC 1.1.1.1). Catalysed by S-(hydroxymethyl)glutathione dehydrogenase / alcohol dehydrogenase: MAP4_3270; alcohol dehydrogenase, propanol-preferring: MAP4_2268.
- 3,4-Dihydroxyphenylethyleneglycol => 3-Methoxy-4-hydroxyphenylethyleneglycol. S-Adenosyl-L-methionine + 3,4-Dihydroxyphenylethyleneglycol <=> S-Adenosyl-L-homocysteine + 3-Methoxy-4-hydroxyphenylethyleneglycol (R04881, EC 2.1.1.6). Catalysed by catechol O-methyltransferase: MAP4_2436.
